Pathway: Fatty acid metabolism - Metabacillus sediminilitoris
KEGG pathway msem01212
Organism: Metabacillus sediminilitoris (Prokaryotes > Bacteria > Bacilli > Metabacillus)
Derived from the reference map by orthology, which does not show that the pathway is active here.
Class: Pathway map

Fatty acid biosynthesis, elongation (module M00083, complete in this genome):
Step 1: Acetyl-[acyl-carrier protein] + Malonyl-[acyl-carrier protein] => Acetoacetyl-[acp]. Acetyl-[acyl-carrier protein] + Malonyl-[acyl-carrier protein] <=> Acetoacetyl-[acp] + CO2 + Acyl-carrier protein (R04355, EC 2.3.1.179). Catalysed by 3-oxoacyl-[acyl-carrier-protein] synthase II: fabF (GMB29_04865), fabF (GMB29_13110).
Step 2: Acetoacetyl-[acp] => (3R)-3-Hydroxybutanoyl-[acyl-carrier protein]. (3R)-3-Hydroxybutanoyl-[acyl-carrier protein] + NADP+ <=> Acetoacetyl-[acp] + NADPH + H+ (R04533, EC 1.1.1.100). Catalysed by 3-oxoacyl-[acyl-carrier protein] reductase: GMB29_03385, GMB29_06440, GMB29_08715, GMB29_09570, GMB29_10075, GMB29_10080, GMB29_16930, GMB29_17070, fabG (GMB29_17575).
Step 3: (3R)-3-Hydroxybutanoyl-[acyl-carrier protein] => But-2-enoyl-[acyl-carrier protein]. (3R)-3-Hydroxybutanoyl-[acyl-carrier protein] <=> But-2-enoyl-[acyl-carrier protein] + H2O (R04428, EC 4.2.1.59). Catalysed by 3-hydroxyacyl-[acyl-carrier-protein] dehydratase: fabZ (GMB29_11590), fabZ (GMB29_25495).
Step 4: But-2-enoyl-[acyl-carrier protein] => Butyryl-[acp]. Butyryl-[acp] + NAD+ <=> But-2-enoyl-[acyl-carrier protein] + NADH + H+ (R04429, EC 1.3.1.9). Catalysed by enoyl-[acyl-carrier protein] reductase I: fabI (GMB29_05065). Alternatively: Butyryl-[acp] + NADP+ <=> But-2-enoyl-[acyl-carrier protein] + NADPH + H+ (R04430, EC 1.3.1.10, 1.3.1.104). Catalysed by enoyl-[acyl-carrier protein] reductase I: fabI; enoyl-[acyl-carrier protein] reductase III: fabL (GMB29_02775).
Step 5: Butyryl-[acp] + Malonyl-[acyl-carrier protein] => 3-Oxohexanoyl-[acp]. Butyryl-[acp] + Malonyl-[acyl-carrier protein] <=> 3-Oxohexanoyl-[acp] + CO2 + Acyl-carrier protein (R04952, EC 2.3.1.179). Catalysed by 3-oxoacyl-[acyl-carrier-protein] synthase II: fabF.
Step 6: 3-Oxohexanoyl-[acp] => (3R)-3-Hydroxyhexanoyl-[acyl-carrier protein]. (3R)-3-Hydroxyhexanoyl-[acyl-carrier protein] + NADP+ <=> 3-Oxohexanoyl-[acp] + NADPH + H+ (R04953, EC 1.1.1.100). Catalysed by 3-oxoacyl-[acyl-carrier protein] reductase: GMB29_03385, GMB29_06440, GMB29_08715, GMB29_09570, GMB29_10075, GMB29_10080, GMB29_16930, GMB29_17070, fabG.
Step 7: (3R)-3-Hydroxyhexanoyl-[acyl-carrier protein] => trans-Hex-2-enoyl-[acp]. (3R)-3-Hydroxyhexanoyl-[acyl-carrier protein] <=> trans-Hex-2-enoyl-[acp] + H2O (R04954, EC 4.2.1.59). Catalysed by 3-hydroxyacyl-[acyl-carrier-protein] dehydratase: fabZ.
Step 8: trans-Hex-2-enoyl-[acp] => Hexanoyl-[acp]. Hexanoyl-[acp] + NAD+ <=> trans-Hex-2-enoyl-[acp] + NADH + H+ (R04955, EC 1.3.1.9). Catalysed by enoyl-[acyl-carrier protein] reductase I: fabI. Alternatively: Hexanoyl-[acp] + NADP+ <=> trans-Hex-2-enoyl-[acp] + NADPH + H+ (R04956, EC 1.3.1.10, 1.3.1.104). Catalysed by enoyl-[acyl-carrier protein] reductase I: fabI; enoyl-[acyl-carrier protein] reductase III: fabL.
Step 9: Hexanoyl-[acp] + Malonyl-[acyl-carrier protein] => 3-Oxooctanoyl-[acp]. Hexanoyl-[acp] + Malonyl-[acyl-carrier protein] <=> 3-Oxooctanoyl-[acp] + CO2 + Acyl-carrier protein (R04957, EC 2.3.1.179). Catalysed by 3-oxoacyl-[acyl-carrier-protein] synthase II: fabF.
Step 10: 3-Oxooctanoyl-[acp] => (3R)-3-Hydroxyoctanoyl-[acyl-carrier protein]. (3R)-3-Hydroxyoctanoyl-[acyl-carrier protein] + NADP+ <=> 3-Oxooctanoyl-[acp] + NADPH + H+ (R04536, EC 1.1.1.100). Catalysed by 3-oxoacyl-[acyl-carrier protein] reductase: GMB29_03385, GMB29_06440, GMB29_08715, GMB29_09570, GMB29_10075, GMB29_10080, GMB29_16930, GMB29_17070, fabG.
Step 11: (3R)-3-Hydroxyoctanoyl-[acyl-carrier protein] => trans-Oct-2-enoyl-[acp]. (3R)-3-Hydroxyoctanoyl-[acyl-carrier protein] <=> trans-Oct-2-enoyl-[acp] + H2O (R04537, EC 4.2.1.59). Catalysed by 3-hydroxyacyl-[acyl-carrier-protein] dehydratase: fabZ.
Step 12: trans-Oct-2-enoyl-[acp] => Octanoyl-[acp]. Octanoyl-[acp] + NAD+ <=> trans-Oct-2-enoyl-[acp] + NADH + H+ (R04958, EC 1.3.1.9). Catalysed by enoyl-[acyl-carrier protein] reductase I: fabI. Alternatively: Octanoyl-[acp] + NADP+ <=> trans-Oct-2-enoyl-[acp] + NADPH + H+ (R04959, EC 1.3.1.10, 1.3.1.104). Catalysed by enoyl-[acyl-carrier protein] reductase I: fabI; enoyl-[acyl-carrier protein] reductase III: fabL.
Step 13: Octanoyl-[acp] + Malonyl-[acyl-carrier protein] => 3-Oxodecanoyl-[acp]. Octanoyl-[acp] + Malonyl-[acyl-carrier protein] <=> 3-Oxodecanoyl-[acp] + CO2 + Acyl-carrier protein (R04960, EC 2.3.1.179). Catalysed by 3-oxoacyl-[acyl-carrier-protein] synthase II: fabF.
Step 14: 3-Oxodecanoyl-[acp] => (3R)-3-Hydroxydecanoyl-[acyl-carrier protein]. (3R)-3-Hydroxydecanoyl-[acyl-carrier protein] + NADP+ <=> 3-Oxodecanoyl-[acp] + NADPH (R04534, EC 1.1.1.100). Catalysed by 3-oxoacyl-[acyl-carrier protein] reductase: GMB29_03385, GMB29_06440, GMB29_08715, GMB29_09570, GMB29_10075, GMB29_10080, GMB29_16930, GMB29_17070, fabG.
Step 15: (3R)-3-Hydroxydecanoyl-[acyl-carrier protein] => trans-Dec-2-enoyl-[acp]. (3R)-3-Hydroxydecanoyl-[acyl-carrier protein] <=> trans-Dec-2-enoyl-[acp] + H2O (R04535, EC 4.2.1.59). Catalysed by 3-hydroxyacyl-[acyl-carrier-protein] dehydratase: fabZ.
Step 16: trans-Dec-2-enoyl-[acp] => Decanoyl-[acp]. Decanoyl-[acp] + NAD+ <=> trans-Dec-2-enoyl-[acp] + NADH + H+ (R04961, EC 1.3.1.9). Catalysed by enoyl-[acyl-carrier protein] reductase I: fabI. Alternatively: Decanoyl-[acp] + NADP+ <=> trans-Dec-2-enoyl-[acp] + NADPH + H+ (R04962, EC 1.3.1.10, 1.3.1.104). Catalysed by enoyl-[acyl-carrier protein] reductase I: fabI; enoyl-[acyl-carrier protein] reductase III: fabL.
Step 17: Decanoyl-[acp] + Malonyl-[acyl-carrier protein] => 3-Oxododecanoyl-[acp]. Decanoyl-[acp] + Malonyl-[acyl-carrier protein] <=> 3-Oxododecanoyl-[acp] + CO2 + Acyl-carrier protein (R04963, EC 2.3.1.179). Catalysed by 3-oxoacyl-[acyl-carrier-protein] synthase II: fabF.
Step 18: 3-Oxododecanoyl-[acp] => (3R)-3-Hydroxydodecanoyl-[acyl-carrier protein]. (3R)-3-Hydroxydodecanoyl-[acyl-carrier protein] + NADP+ <=> 3-Oxododecanoyl-[acp] + NADPH + H+ (R04964, EC 1.1.1.100). Catalysed by 3-oxoacyl-[acyl-carrier protein] reductase: GMB29_03385, GMB29_06440, GMB29_08715, GMB29_09570, GMB29_10075, GMB29_10080, GMB29_16930, GMB29_17070, fabG.
Step 19: (3R)-3-Hydroxydodecanoyl-[acyl-carrier protein] => trans-Dodec-2-enoyl-[acp]. (3R)-3-Hydroxydodecanoyl-[acyl-carrier protein] <=> trans-Dodec-2-enoyl-[acp] + H2O (R04965, EC 4.2.1.59). Catalysed by 3-hydroxyacyl-[acyl-carrier-protein] dehydratase: fabZ.
Step 20: trans-Dodec-2-enoyl-[acp] => Dodecanoyl-[acyl-carrier protein]. Dodecanoyl-[acyl-carrier protein] + NAD+ <=> trans-Dodec-2-enoyl-[acp] + NADH + H+ (R04724, EC 1.3.1.9). Catalysed by enoyl-[acyl-carrier protein] reductase I: fabI. Alternatively: Dodecanoyl-[acyl-carrier protein] + NADP+ <=> trans-Dodec-2-enoyl-[acp] + NADPH + H+ (R04725, EC 1.3.1.10, 1.3.1.104). Catalysed by enoyl-[acyl-carrier protein] reductase I: fabI; enoyl-[acyl-carrier protein] reductase III: fabL.
Step 21: Dodecanoyl-[acyl-carrier protein] + Malonyl-[acyl-carrier protein] => 3-Oxotetradecanoyl-[acp]. Dodecanoyl-[acyl-carrier protein] + Malonyl-[acyl-carrier protein] <=> 3-Oxotetradecanoyl-[acp] + CO2 + Acyl-carrier protein (R04726, EC 2.3.1.179). Catalysed by 3-oxoacyl-[acyl-carrier-protein] synthase II: fabF.
Step 22: 3-Oxotetradecanoyl-[acp] => (3R)-3-Hydroxytetradecanoyl-[acyl-carrier protein]. (3R)-3-Hydroxytetradecanoyl-[acyl-carrier protein] + NADP+ <=> 3-Oxotetradecanoyl-[acp] + NADPH + H+ (R04566, EC 1.1.1.100). Catalysed by 3-oxoacyl-[acyl-carrier protein] reductase: GMB29_03385, GMB29_06440, GMB29_08715, GMB29_09570, GMB29_10075, GMB29_10080, GMB29_16930, GMB29_17070, fabG.
Step 23: (3R)-3-Hydroxytetradecanoyl-[acyl-carrier protein] => trans-Tetradec-2-enoyl-[acp]. (3R)-3-Hydroxytetradecanoyl-[acyl-carrier protein] <=> trans-Tetradec-2-enoyl-[acp] + H2O (R04568, EC 4.2.1.59). Catalysed by 3-hydroxyacyl-[acyl-carrier-protein] dehydratase: fabZ.
Step 24: trans-Tetradec-2-enoyl-[acp] => Tetradecanoyl-[acp]. Tetradecanoyl-[acp] + NAD+ <=> trans-Tetradec-2-enoyl-[acp] + NADH + H+ (R04966, EC 1.3.1.9). Catalysed by enoyl-[acyl-carrier protein] reductase I: fabI. Alternatively: Tetradecanoyl-[acp] + NADP+ <=> trans-Tetradec-2-enoyl-[acp] + NADPH + H+ (R04967, EC 1.3.1.10, 1.3.1.104). Catalysed by enoyl-[acyl-carrier protein] reductase I: fabI; enoyl-[acyl-carrier protein] reductase III: fabL.
Step 25: Tetradecanoyl-[acp] + Malonyl-[acyl-carrier protein] => 3-Oxohexadecanoyl-[acp]. Tetradecanoyl-[acp] + Malonyl-[acyl-carrier protein] <=> 3-Oxohexadecanoyl-[acp] + CO2 + Acyl-carrier protein (R04968, EC 2.3.1.179). Catalysed by 3-oxoacyl-[acyl-carrier-protein] synthase II: fabF.
Step 26: 3-Oxohexadecanoyl-[acp] => (3R)-3-Hydroxypalmitoyl-[acyl-carrier protein]. (3R)-3-Hydroxypalmitoyl-[acyl-carrier protein] + NADP+ <=> 3-Oxohexadecanoyl-[acp] + NADPH + H+ (R04543, EC 1.1.1.100). Catalysed by 3-oxoacyl-[acyl-carrier protein] reductase: GMB29_03385, GMB29_06440, GMB29_08715, GMB29_09570, GMB29_10075, GMB29_10080, GMB29_16930, GMB29_17070, fabG.
Step 27: (3R)-3-Hydroxypalmitoyl-[acyl-carrier protein] => trans-Hexadec-2-enoyl-[acp]. (3R)-3-Hydroxypalmitoyl-[acyl-carrier protein] <=> trans-Hexadec-2-enoyl-[acp] + H2O (R04544, EC 4.2.1.59). Catalysed by 3-hydroxyacyl-[acyl-carrier-protein] dehydratase: fabZ.
Step 28: trans-Hexadec-2-enoyl-[acp] => Hexadecanoyl-[acp]. Hexadecanoyl-[acp] + NAD+ <=> trans-Hexadec-2-enoyl-[acp] + NADH + H+ (R04969, EC 1.3.1.9). Catalysed by enoyl-[acyl-carrier protein] reductase I: fabI. Alternatively: Hexadecanoyl-[acp] + NADP+ <=> trans-Hexadec-2-enoyl-[acp] + NADPH + H+ (R04970, EC 1.3.1.10, 1.3.1.104). Catalysed by enoyl-[acyl-carrier protein] reductase I: fabI; enoyl-[acyl-carrier protein] reductase III: fabL.

Fatty acid biosynthesis, initiation (module M00082, complete in this genome):
Step 1: Acetyl-CoA => Malonyl-CoA. ATP + Acetyl-CoA + HCO3- <=> ADP + Orthophosphate + Malonyl-CoA (R00742, EC 6.4.1.2). Catalysed by acetyl-CoA carboxylase, biotin carboxylase subunit: accC (GMB29_09350), GMB29_13170, accC (GMB29_19125); acetyl-CoA carboxylase carboxyl transferase subunit alpha: accA (GMB29_20890); acetyl-CoA carboxylase carboxyl transferase subunit beta: GMB29_20895; acetyl-CoA carboxylase biotin carboxyl carrier protein: accB (GMB29_09345), GMB29_13155, accB (GMB29_19130).
Step 2: Malonyl-CoA => Malonyl-[acyl-carrier protein]. Malonyl-CoA + Acyl-carrier protein <=> CoA + Malonyl-[acyl-carrier protein] (R01626, EC 2.3.1.39). Catalysed by [acyl-carrier-protein] S-malonyltransferase: fabD (GMB29_17580).
Step 3: From the substrate of step 1: Acetyl-CoA => Acetyl-[acyl-carrier protein]. Reaction R01624. No gene is listed for this step.
Step 4: Acetyl-[acyl-carrier protein] + Malonyl-[acyl-carrier protein] => Acetoacetyl-[acp]. Reaction R04355 (fabF), as in step 1 of module M00083.
* Alternative to steps 3-4: Acetyl-CoA + Malonyl-[acyl-carrier protein] => Acetoacetyl-[acp]. Acetyl-CoA + Malonyl-[acyl-carrier protein] <=> Acetoacetyl-[acp] + CoA + CO2 (R10707, EC 2.3.1.180). Catalysed by 3-oxoacyl-[acyl-carrier-protein] synthase III: fabH (GMB29_04860), fabH (GMB29_11595), fabH (GMB29_13105), GMB29_14200.

beta-Oxidation (module M00087, partly present):
Step 1: Palmitoyl-CoA => trans-Hexadec-2-enoyl-CoA. Reaction R01279. No gene is listed for this step.
Step 2: trans-Hexadec-2-enoyl-CoA <=> (S)-3-Hydroxyhexadecanoyl-CoA. (S)-3-Hydroxyhexadecanoyl-CoA <=> trans-Hexadec-2-enoyl-CoA + H2O (R04738, EC 4.2.1.17). Catalysed by enoyl-CoA hydratase: GMB29_20660.
Step 3: (S)-3-Hydroxyhexadecanoyl-CoA <=> 3-Oxopalmitoyl-CoA. (S)-3-Hydroxyhexadecanoyl-CoA + NAD+ <=> 3-Oxopalmitoyl-CoA + NADH + H+ (R04737, EC 1.1.1.35). Catalysed by 3-hydroxyacyl-CoA dehydrogenase: GMB29_23175.
Step 4: 3-Oxopalmitoyl-CoA <=> Tetradecanoyl-CoA + Acetyl-CoA. Tetradecanoyl-CoA + Acetyl-CoA <=> CoA + 3-Oxopalmitoyl-CoA (R03991, EC 2.3.1.16). Catalysed by acetyl-CoA acyltransferase: GMB29_23170.
Step 5: Tetradecanoyl-CoA => trans-Tetradec-2-enoyl-CoA. Reaction R03990. No gene is listed for this step.
Step 6: trans-Tetradec-2-enoyl-CoA <=> (S)-3-Hydroxytetradecanoyl-CoA. (S)-3-Hydroxytetradecanoyl-CoA <=> trans-Tetradec-2-enoyl-CoA + H2O (R04740, EC 4.2.1.17). Catalysed by enoyl-CoA hydratase: GMB29_20660.
Step 7: (S)-3-Hydroxytetradecanoyl-CoA <=> 3-Oxotetradecanoyl-CoA. (S)-3-Hydroxytetradecanoyl-CoA + NAD+ <=> 3-Oxotetradecanoyl-CoA + NADH (R04739, EC 1.1.1.35). Catalysed by 3-hydroxyacyl-CoA dehydrogenase: GMB29_23175.
Step 8: 3-Oxotetradecanoyl-CoA <=> Lauroyl-CoA + Acetyl-CoA. Lauroyl-CoA + Acetyl-CoA <=> CoA + 3-Oxotetradecanoyl-CoA (R03858, EC 2.3.1.16). Catalysed by acetyl-CoA acyltransferase: GMB29_23170.
Step 9: Lauroyl-CoA => 2-trans-Dodecenoyl-CoA. Reaction R03857. No gene is listed for this step.
Step 10: 2-trans-Dodecenoyl-CoA <=> (S)-3-Hydroxydodecanoyl-CoA. (S)-3-Hydroxydodecanoyl-CoA <=> 2-trans-Dodecenoyl-CoA + H2O (R04170, EC 4.2.1.17). Catalysed by enoyl-CoA hydratase: GMB29_20660.
Step 11: (S)-3-Hydroxydodecanoyl-CoA <=> 3-Oxododecanoyl-CoA. (S)-3-Hydroxydodecanoyl-CoA + NAD+ <=> 3-Oxododecanoyl-CoA + NADH + H+ (R04741, EC 1.1.1.35). Catalysed by 3-hydroxyacyl-CoA dehydrogenase: GMB29_23175.
Step 12: 3-Oxododecanoyl-CoA <=> Decanoyl-CoA + Acetyl-CoA. Decanoyl-CoA + Acetyl-CoA <=> CoA + 3-Oxododecanoyl-CoA (R04742, EC 2.3.1.16). Catalysed by acetyl-CoA acyltransferase: GMB29_23170.
Step 13: Decanoyl-CoA => trans-Dec-2-enoyl-CoA. Reaction R04754. No gene is listed for this step.
Step 14: trans-Dec-2-enoyl-CoA <=> (S)-Hydroxydecanoyl-CoA. (S)-Hydroxydecanoyl-CoA <=> trans-Dec-2-enoyl-CoA + H2O (R04744, EC 4.2.1.17). Catalysed by enoyl-CoA hydratase: GMB29_20660.
Step 15: (S)-Hydroxydecanoyl-CoA <=> 3-Oxodecanoyl-CoA. (S)-Hydroxydecanoyl-CoA + NAD+ <=> 3-Oxodecanoyl-CoA + NADH + H+ (R04743, EC 1.1.1.35). Catalysed by 3-hydroxyacyl-CoA dehydrogenase: GMB29_23175.
Step 16: 3-Oxodecanoyl-CoA <=> Octanoyl-CoA + Acetyl-CoA. Octanoyl-CoA + Acetyl-CoA <=> CoA + 3-Oxodecanoyl-CoA (R03778, EC 2.3.1.16). Catalysed by acetyl-CoA acyltransferase: GMB29_23170.
Step 17: Octanoyl-CoA => trans-Oct-2-enoyl-CoA. Reaction R03777. No gene is listed for this step.
Step 18: trans-Oct-2-enoyl-CoA <=> (S)-3-Hydroxyoctanoyl-CoA. (S)-3-Hydroxyoctanoyl-CoA <=> trans-Oct-2-enoyl-CoA + H2O (R04746, EC 4.2.1.17). Catalysed by enoyl-CoA hydratase: GMB29_20660.
Step 19: (S)-3-Hydroxyoctanoyl-CoA <=> 3-Oxooctanoyl-CoA. (S)-3-Hydroxyoctanoyl-CoA + NAD+ <=> 3-Oxooctanoyl-CoA + NADH + H+ (R04745, EC 1.1.1.35). Catalysed by 3-hydroxyacyl-CoA dehydrogenase: GMB29_23175.
Step 20: 3-Oxooctanoyl-CoA <=> Hexanoyl-CoA + Acetyl-CoA. Hexanoyl-CoA + Acetyl-CoA <=> CoA + 3-Oxooctanoyl-CoA (R04747, EC 2.3.1.16). Catalysed by acetyl-CoA acyltransferase: GMB29_23170.
Step 21: Hexanoyl-CoA => trans-Hex-2-enoyl-CoA. Hexanoyl-CoA + FAD <=> trans-Hex-2-enoyl-CoA + FADH2 (R04751, EC 1.3.8.1). Catalysed by butyryl-CoA dehydrogenase: GMB29_13410, GMB29_25765.
Step 22: trans-Hex-2-enoyl-CoA <=> (S)-Hydroxyhexanoyl-CoA. Reaction R04749. No gene is listed for this step.
Step 23: (S)-Hydroxyhexanoyl-CoA <=> 3-Oxohexanoyl-CoA. (S)-Hydroxyhexanoyl-CoA + NAD+ <=> 3-Oxohexanoyl-CoA + NADH + H+ (R04748, EC 1.1.1.35). Catalysed by 3-hydroxyacyl-CoA dehydrogenase: GMB29_23175.
Step 24: 3-Oxohexanoyl-CoA <=> Butanoyl-CoA + Acetyl-CoA. Acetyl-CoA + Butanoyl-CoA <=> CoA + 3-Oxohexanoyl-CoA (R01177, EC 2.3.1.16, 2.3.1.9). Catalysed by acetyl-CoA C-acetyltransferase: GMB29_10065, GMB29_10450, GMB29_10610, GMB29_12295, GMB29_21845, GMB29_23545, GMB29_25780; acetyl-CoA acyltransferase: GMB29_23170.
Step 25: Butanoyl-CoA <=> Crotonoyl-CoA. Butanoyl-CoA + FAD <=> FADH2 + Crotonoyl-CoA (R01175, EC 1.3.8.1). Catalysed by butyryl-CoA dehydrogenase: GMB29_13410, GMB29_25765.
Step 26: Crotonoyl-CoA <=> (S)-3-Hydroxybutanoyl-CoA. (S)-3-Hydroxybutanoyl-CoA <=> Crotonoyl-CoA + H2O (R03026, EC 4.2.1.17). Catalysed by enoyl-CoA hydratase: GMB29_20660.
Step 27: (S)-3-Hydroxybutanoyl-CoA <=> Acetoacetyl-CoA. (S)-3-Hydroxybutanoyl-CoA + NAD+ <=> Acetoacetyl-CoA + NADH + H+ (R01975, EC 1.1.1.35). Catalysed by 3-hydroxyacyl-CoA dehydrogenase: GMB29_23175.
Step 28: Acetoacetyl-CoA <=> Acetyl-CoA. 2 Acetyl-CoA <=> CoA + Acetoacetyl-CoA (R00238, EC 2.3.1.16, 2.3.1.9). Catalysed by acetyl-CoA C-acetyltransferase: GMB29_10065, GMB29_10450, GMB29_10610, GMB29_12295, GMB29_21845, GMB29_23545, GMB29_25780; acetyl-CoA acyltransferase: GMB29_23170.

Further reactions:
* Hexadecanoic acid => Palmitoyl-CoA. ATP + Hexadecanoic acid + CoA <=> AMP + Palmitoyl-CoA + Diphosphate (R01280, EC 6.2.1.3). Catalysed by long-chain-fatty-acid---CoA ligase: GMB29_04445, GMB29_20670.
* Hexadecanoyl-[acp] => 3-Oxostearoyl-[acp]. Hexadecanoyl-[acp] + Malonyl-[acyl-carrier protein] <=> 3-Oxostearoyl-[acp] + Acyl-carrier protein + CO2 (R07762, EC 2.3.1.179). Catalysed by 3-oxoacyl-[acyl-carrier-protein] synthase II: fabF.
* 3-Oxostearoyl-[acp] => (3R)-3-Hydroxyoctadecanoyl-[acyl-carrier protein]. 3-Oxostearoyl-[acp] + NADPH + H+ <=> (3R)-3-Hydroxyoctadecanoyl-[acyl-carrier protein] + NADP+ (R07763, EC 1.1.1.100). Catalysed by 3-oxoacyl-[acyl-carrier protein] reductase: GMB29_03385, GMB29_06440, GMB29_08715, GMB29_09570, GMB29_10075, GMB29_10080, GMB29_16930, GMB29_17070, fabG.
* (3R)-3-Hydroxyoctadecanoyl-[acyl-carrier protein] => (2E)-Octadecenoyl-[acp]. (3R)-3-Hydroxyoctadecanoyl-[acyl-carrier protein] <=> (2E)-Octadecenoyl-[acp] + H2O (R07764, EC 2.3.1.-, 4.2.1.-). Catalysed by 3-hydroxyacyl-[acyl-carrier-protein] dehydratase: fabZ.
* (2E)-Octadecenoyl-[acp] => Octadecanoyl-[acyl-carrier protein]. (2E)-Octadecenoyl-[acp] + NADH + H+ <=> Octadecanoyl-[acyl-carrier protein] + NAD+ (R07765, EC 1.3.1.9). Catalysed by enoyl-[acyl-carrier protein] reductase I: fabI.

Modules complete in this genome:
* beta-Oxidation, acyl-CoA synthesis (M00086)
* Fatty acid biosynthesis, initiation (M00082)
* Fatty acid biosynthesis, elongation (M00083)
